One subsystem of The Consensus Genome-Scale Metabolic Model of Yeast (saranicolesousa/S4WC), a genome-scale metabolic model of Saccharomyces cerevisiae S288C: 24 reactions and 28 genes.

- acetate + ATP + CoA => acetyl-CoA + AMP + diphosphate in the cytoplasm. acetyl-CoA synthetase (EC 6.2.1.1), encoded by ACS1 or ACS2. PMID 8910545.
- acetyl-CoA + glyoxylate + H2O => (S)-malate + CoA + H+ in the cytoplasm. malate synthase (EC 2.3.3.9), encoded by DAL7 or MLS1.
- acetate + ATP + CoA => acetyl-CoA + AMP + diphosphate in the nucleus. acetyl-CoA synthetase nuclear (EC 6.2.1.1), encoded by ACS2. PMID 16857587.
- 2-oxoglutarate + acetyl-CoA + H2O => CoA + H+ + homocitrate in the nucleus. homocitrate synthase (EC 2.3.3.14), encoded by LYS21 or LYS20. MetaNetX ID curated (PR #220)
- acetaldehyde + H2O + NADP(+) => acetate + 2 H+ + NADPH in the mitochondrion. aldehyde dehydrogenase (acetylaldehyde, NADP) (EC 1.2.1.5), encoded by ALD5 or ALD4. PMID 15256563.
- acetate + ATP + CoA => acetyl-CoA + AMP + diphosphate in the mitochondrion. acetyl-CoA synthetase (EC 6.2.1.1), encoded by ACS1.
- acetyl-CoA + H2O => acetate + CoA + H+ in the mitochondrion. acetyl-CoA hydrolase (EC 3.1.2.1), encoded by ACH1.
- acetate + succinyl-CoA <=> acetyl-CoA + succinate in the mitochondrion. succinyl-CoA:acetate CoA transferase (EC 3.1.2.1), encoded by ACH1. PMID 19298859.
- 2-oxoglutarate + acetyl-CoA + H2O => CoA + H+ + homocitrate in the mitochondrion. homocitrate synthase (EC 2.3.3.14), encoded by LYS21 or LYS20. MetaNetX ID curated (PR #220)
- (R)-S-lactoylglutathione + H2O => (R)-lactate + glutathione + H+ in the mitochondrion. hydroxyacylglutathione hydrolase (EC 3.1.2.6), encoded by GLO4.
- (R)-lactate + 2 ferricytochrome c => 2 ferrocytochrome c + pyruvate in the mitochondrion. (R)-lactate:ferricytochrome-c 2-oxidoreductase (EC 1.1.2.4, 1.1.99.-), encoded by (DLD2 and CYC7) or (DLD2 and CYC1). MetaNetX ID curated (PR #220)
- pyruvate + 2-hydroxyglutarate => (R)-lactate + 2-oxoglutarate in the mitochondrion. (R)-2-hydroxyglutarate:pyruvate oxidoreductase (EC 1.1.99.40), encoded by DLD2 or DLD3.
- acetyl-CoA + glyoxylate + H2O => (S)-malate + CoA + H+ in the peroxisome. malate synthase (EC 2.3.3.9), encoded by MLS1. PMID 11846793.
- (S)-malate + NAD => CO2 + NADH + pyruvate in the mitochondrion. malic enzyme (NAD) (EC 1.1.1.38), encoded by MAE1. PMID 9603875, 15491864, 22851014.
- (S)-malate + NADP(+) => CO2 + NADPH + pyruvate in the mitochondrion. malic enzyme (NADP) (EC 1.1.1.38), encoded by MAE1. PMID 9603875, 15491864, 22851014.
- (R)-lactate [cytoplasm] + 2 ferricytochrome c [mitochondrion] => 2 ferrocytochrome c [mitochondrion] + pyruvate [cytoplasm]. (R)-lactate:ferricytochrome-c 2-oxidoreductase (EC 1.1.2.4, 1.1.99.-), encoded by (DLD1 and CYC7) or (DLD1 and CYC1) or (CYC7 and DLD3) or (DLD3 and CYC1). MetaNetX ID curated (PR #220)
- ATP + bicarbonate + pyruvate => ADP + H+ + oxaloacetate + phosphate in the cytoplasm. pyruvate carboxylase (EC 6.4.1.1), encoded by PYC2 or PYC1.
- H+ + oxaloacetate => CO2 + pyruvate in the cytoplasm. oxaloacetate carboxy-lyase (pyruvate-forming) (EC 4.1.3.17, 4.1.1.3), encoded by YER010C. added after new annotation (PR #142)
- (S)-lactate [cytoplasm] + 2 ferricytochrome c [mitochondrion] => 2 ferrocytochrome c [mitochondrion] + pyruvate [cytoplasm]. (S)-lactate:ferricytochrome-c 2-oxidoreductase (EC 1.1.2.3), encoded by (CYC7 and CYB2) or (CYC1 and CYB2). MetaNetX ID curated (PR #220)
- (R)-S-lactoylglutathione + H2O => (R)-lactate + glutathione + H+ in the cytoplasm. hydroxyacylglutathione hydrolase (EC 3.1.2.6), encoded by GLO2.
- (R)-lactate + H+ <=> H2O + methylglyoxal in the cytoplasm. (R)-lactate hydro-lyase (EC 4.2.1.130), encoded by HSP31 or SNO4 or HSP33 or HSP32. added after new annotation (PR #142)
- H+ + methylglyoxal + NADPH => (S)-lactaldehyde + NADP(+) in the cytoplasm. L-lactaldehyde:NADP+ 1-oxidoreductase (EC 1.1.1.-, 1.1.1.21, 1.1.1.265, 1.1.1.283), encoded by GRE3 or GRE2. PMID 12722185.
- (S)-lactaldehyde + H2O + NAD => (S)-lactate + 2 H+ + NADH in the cytoplasm. lactaldehyde dehydrogenase, encoded by GRE2. PMID 3908097.
- glutathione + methylglyoxal => (R)-S-lactoylglutathione in the cytoplasm. lactoylglutathione lyase (EC 4.4.1.5), encoded by GLO1.

Subsystem: Pyruvate metabolism